KBase model GCF_000092105.1: Biotin metabolism
Organism: Planctopirus limnophila DSM 3776
3 reactions and 3 genes.
The model file names no subsystems; reactions are grouped by the subsystem or pathway that their identifiers have in BiGG, VMH, KEGG or MetaCyc, so a group may be only a fragment of its pathway.

reaction | equation | compartment | EC | gene rule | PMID
6-Carboxyhexanoyl-CoA:L-alanine C-carboxyhexanoyltransferase (decarboxylating) | L-Alanine + H+ + Pimeloyl-CoA => CoA + CO2 + 8-Amino-7-oxononanoate | cytosol | 2.3.1.47 | PLIM_RS07620 | -
S-Adenosyl-L-methionine:8-amino-7-oxononanoate aminotransferase | S-Adenosyl-L-methionine + 8-Amino-7-oxononanoate <=> 7-8-Diaminononanoate + S-Adenosyl-4-methylthio-2-oxobutanoate | cytosol | 2.6.1.62 | PLIM_RS05910 | -
7,8-Diaminononanoate:carbon-dioxide cyclo-ligase | ATP + CO2 + 7-8-Diaminononanoate => ADP + Phosphate + 3 H+ + Dethiobiotin | cytosol | 6.3.3.3 | PLIM_RS02810 | -